Path2Models BMID000000141293: genome-scale metabolic model of Ureaplasma parvum serovar 3 (strain ATCC 700970)
Generated automatically from KEGG and MetaCyc with the SuBliMinaL Toolbox for the Path2Models project (PMID 24180668). The file also holds 296 placeholder transport steps without genes, one for each metabolite, which are not listed.

The model has 185 reactions, 535 metabolites and 97 genes. Metabolites by compartment: intracellular 252, extracellular 250, biomass 33.
The model assigns no subsystems; reactions are grouped by the KEGG pathway of their KEGG reaction, so a group may be only a fragment of its pathway. Arrows are two-way because the pipeline did not curate directions.

Subsystems (reactions, genes):
- Pyrimidine metabolism: 38, 22
- Purine metabolism: 35, 23
- Aminoacyl-tRNA biosynthesis: 23, 23
- One carbon pool by folate: 13, 4
- Glycolysis / Gluconeogenesis: 11, 8
- Pentose phosphate pathway: 11, 8
- Carbon fixation in photosynthetic organisms: 9, 7
- Nicotinate and nicotinamide metabolism: 9, 5
- Methane metabolism: 8, 7
- Glycerophospholipid metabolism: 8, 7
- Fructose and mannose metabolism: 7, 4
- Pyruvate metabolism: 6, 3
- Carbon fixation pathways in prokaryotes: 6, 5
- Folate biosynthesis: 6, 1
- Selenocompound metabolism: 5, 3
- Glycerolipid metabolism: 5, 4
- Cysteine and methionine metabolism: 4, 3
- Galactose metabolism: 4, 1
- Glutathione metabolism: 3, 2
- Riboflavin metabolism: 3, 1
- Porphyrin and chlorophyll metabolism: 3, 2
- Alanine, aspartate and glutamate metabolism: 3, 1
- Taurine and hypotaurine metabolism: 2, 2
- Arachidonic acid metabolism: 2, 1
- Propanoate metabolism: 2, 2
- Thiamine metabolism: 2, 2
- Cyanoamino acid metabolism: 2, 1
- Glycine, serine and threonine metabolism: 1, 1
- Inositol phosphate metabolism: 1, 1
- Pentose and glucuronate interconversions: 1, 1
- Amino sugar and nucleotide sugar metabolism: 1, 1
- Arginine and proline metabolism: 1, 3
- Atrazine degradation: 1, 3
- Starch and sucrose metabolism: 1, 1
- Terpenoid backbone biosynthesis: 1, 1
- Glyoxylate and dicarboxylate metabolism: 1, 1
- Biosynthesis of ansamycins: 1, 1
- Reactions with no subsystem: 1, 0

Biomass reaction BIOMASS_REACTION: glycine + L-tyrosine zwitterion + L-aspartate(1-) + L-lysinium(1+) + L-threonine zwitterion + L-isoleucine zwitterion + L-leucine zwitterion + L-valine zwitterion + L-argininium(1+) + L-asparagine zwitterion + glutamate(1-) + L-glutamine zwitterion + L-proline + L-histidine zwitterion + L-alanine zwitterion + L-serine + L-cysteine zwitterion + L-methionine zwitterion + L-phenylalanine + L-tryptophan zwitterion + AMP + GMP(3-) + CMP + UMP(2-) + dAMP + dGMP(2-) + dCMP(2-) + dTMP + glycogen + ATP => ADP + phosphate + biomass